One subsystem of bin_010 (David-Lee86/min-com-choc), a genome-scale metabolic model of an organism or community that the file does not name: 3 reactions and 1 gene.

1. LMTase
   S-adenosyl-L-methionine + a phosphatidylethanolamine -> a phosphatidyl-N-methylethanolamine + S-adenosyl-L-homocysteine + H+  (cytosol)
   Genes: bin_010_contig34_82745_83395_+

2. PLMT
   S-adenosyl-L-methionine + a phosphatidyl-N-methylethanolamine -> a phosphatidyl-N-dimethylethanolamine + H+ + S-adenosyl-L-homocysteine  (cytosol)
   Genes: bin_010_contig34_82745_83395_+

3. phosphatidyl-N-dimethylethanolamine N-methyltransferase
   S-adenosyl-L-methionine + a phosphatidyl-N-dimethylethanolamine -> a phosphatidylcholine + S-adenosyl-L-homocysteine + H+  (cytosol)
   Genes: bin_010_contig34_82745_83395_+

Subsystem: phosphatidylcholine biosynthesis V